One subsystem of output_orthofinder_from_UTI89 (PaulineGHG/aucomana), a genome-scale metabolic model of an organism or community that the file does not name: 3 reactions and 3 genes.

1. ferrochelatase (heme synthetase)
   protoheme + 2 H+ <-> protoporphyrin IX + Fe2+  (cytosol)
   Genes: SF0420

2. uroporphyrinogen decarboxylase
   uroporphyrinogen-III + 4 H+ -> coproporphyrinogen III + 4 CO2  (cytosol)
   Genes: SF4069

3. putative oxygen independent coproporphyrinogen III oxidase
   2 S-adenosyl-L-methionine + coproporphyrinogen III -> protoporphyrinogen IX + 2 CO2 + 2 L-methionine + 2 5'-deoxyadenosine  (cytosol)
   Genes: SF3937

Subsystem: heme b biosynthesis II (oxygen-independent)